AGORA2 Fusobacterium sp 4 8: Vitamin B12 metabolism
Organism: Fusobacterium sp 4 8
31 reactions and 34 genes.

1. Cobinamide adenyltransferase, EC 2.5.1.17
   ATP + Cobinamide + H+ <-> Adenosyl cobinamide + triphosphate(5-)  (cytosol)
   Genes: 469607.5.peg.147 or (469607.5.peg.375 or 469607.5.peg.730 or 469607.5.peg.376)

2. Adenosyl cobinamide kinase, EC 2.7.1.156
   Adenosyl cobinamide + ATP -> Adenosyl cobinamide phosphate + ADP + H+  (cytosol)
   Genes: 469607.5.peg.1117

3. Adenosyl cobinamide phosphate guanyltransferase, EC 2.7.1.156
   Adenosyl cobinamide phosphate + GTP + H+ -> Adenosine-GDP-cobinamide + Diphosphate  (cytosol)
   Genes: 469607.3.1116_35.peg

4. Adenosylcobalamin 5-phosphate synthase, EC 3.1.3.73
   Adenosine-GDP-cobinamide + N1-(alpha-D-ribosyl)-5,6-dimethylbenzimidazole -> Adenosylcobalamin + GMP + H+  (cytosol)
   Genes: 469607.3.1117_37.peg

5. cob(I)alamin adenosyltransferase, EC 2.5.1.17
   ATP + Cob(I)alamin + H+ <-> Adenosylcobalamin + triphosphate(5-)  (cytosol)
   Genes: 469607.5.peg.147 or (469607.5.peg.375 or 469607.5.peg.730 or 469607.5.peg.376)

6. Adenosyl cobinamide kinase (GTP), EC 2.7.1.156
   Adenosyl cobinamide + GTP -> Adenosyl cobinamide phosphate + GDP + H+  (cytosol)
   Genes: 469607.5.peg.1117

7. precorrin-3B C17-methyltransferase, EC 2.1.1.131
   S-Adenosyl-L-methionine + cobalt-precorrin 3 -> S-Adenosyl-L-homocysteine + cobalt-precorrin 4  (cytosol)
   Genes: 469607.3.1067_9.peg or 469607.3.1068_9.peg

8. precorrin-5 C1-methyltransferase, EC 2.1.1.-
   S-Adenosyl-L-methionine + cobalt-precorrin 5 + H2O -> Acetaldehyde + S-Adenosyl-L-homocysteine + cobalt-precorrin 6 + H+  (cytosol)
   Genes: 469607.5.peg.1068

9. precorrin-6A reductase, EC 1.3.1.54
   cobalt-precorrin 6 + H+ + NADPH -> cobalt-dihydro-precorrin 6 + NADP+  (cytosol)
   Genes: 469607.3.1069_15.peg

10. precorrin-6Y C5,15-methyltransferase (decarboxylating), EC 2.1.1.132
   2 S-Adenosyl-L-methionine + cobalt-dihydro-precorrin 6 -> 2 S-Adenosyl-L-homocysteine + CO2 + cobalt-precorrin 8 + H+  (cytosol)
   Genes: 469607.3.1050_21.peg

11. precorrin-8X methylmutase, EC 5.4.1.2
   cobalt-precorrin 8 <-> Cobyrinate  (cytosol)
   Genes: 469607.3.1045_24.peg

12. Cob(II)yrinate a,c-diamide synthase (glutamine-hydrolysing), EC 6.3.1.-
   2 ATP + Cobyrinate + 2 L-glutamine + H2O -> 2 ADP + Cob(II)yrinate a,c diamide + 2 L-glutamate + H+ + Diphosphate  (cytosol)
   Genes: 469607.3.1043_27.peg

13. Precorrin-5 C1-methyltransferase, step 2
   S-Adenosyl-L-methionine + Cobalt-precorrin-5b -> S-Adenosyl-L-homocysteine + cobalt-precorrin 6  (cytosol)
   Genes: 469607.3.1049_13.peg

14. Oxygen Independent coproporphyrinogen-III oxidase, EC 1.3.99.22
   2 S-Adenosyl-L-methionine + Coproporphyrinogen III -> 2 CO2 + 2 5-Deoxyadenosine + 2 L-methionine + Protoporphyrinogen IX  (cytosol)

15. protoporphyrinogen oxidase (anaerobic), EC 1.3.3.4
   3 Fumarate + Protoporphyrinogen IX -> Protoporphyrin + 3 Succinate  (cytosol)

16. cob(I)yrinic acid a,c-diamide adenosyltransferase, EC 2.5.1.17
   ATP + Cob(I)yrinate a,c diamide + H+ -> Adenosyl cobyrinate diamide + triphosphate(5-)  (cytosol)
   Genes: 469607.3.146_29.peg or 469607.3.374_30.peg or 469607.3.375_30.peg or 469607.3.729_31.peg or 469607.3.82_31.peg

17. adenosylcobyric acid synthase (glutamine-hydrolysing), EC 6.3.5.10
   Adenosyl cobyrinate diamide + 4 ATP + 4 L-glutamine + 4 H2O -> adenosyl-cobyric acid + 4 ADP + 4 L-glutamate + 4 H+ + 4 phosphate  (cytosol)
   Genes: 469607.3.1038.peg or 469607.3.2106.peg or 469607.3.2108.peg

18. adenosylcobinamide-phosphate synthase, EC 6.3.1.10
   adenosyl-cobyric acid + D-1-Aminopropan-2-ol O-phosphate + ATP -> Adenosyl cobinamide phosphate + ADP + H+ + phosphate  (cytosol)
   Genes: 469607.3.1040_33.peg

19. precorrin-3B C17-methyltransferase, EC 2.1.1.131
   S-Adenosyl-L-methionine + Precorrin 3B -> S-Adenosyl-L-homocysteine + 3 H+ + Precorrin 4  (cytosol)
   Genes: 469607.3.1067_9.peg or 469607.3.1068_9.peg

20. precorrin-4 C11-methyltransferase, EC 2.1.1.133
   S-Adenosyl-L-methionine + Precorrin 4 -> S-Adenosyl-L-homocysteine + H+ + Precorrin 5  (cytosol)
   Genes: 469607.3.1059.peg

21. precorrin-6A reductase, EC 1.3.1.54
   H+ + NADPH + Precorrin 6A -> NADP+ + Precorrin 6B  (cytosol)
   Genes: 469607.3.1069_15.peg

22. precorrin-6Y C5,15-methyltransferase (decarboxylating), EC 2.1.1.132
   2 S-Adenosyl-L-methionine + Precorrin 6B -> 2 S-Adenosyl-L-homocysteine + CO2 + 2 H+ + Precorrin 8  (cytosol)
   Genes: 469607.3.1052_17.peg

23. precorrin-8X methylmutase, EC 5.4.1.2
   H+ + Precorrin 8 -> Hydrogenobyrinate  (cytosol)
   Genes: 469607.3.1045_24.peg

24. Hydrogenobyrinate  <=> Hydrogenobyrinate a,c diamide, EC 6.3.5.9, 6.3.5.11
   2 ATP + 2 L-glutamine + H2O + Hydrogenobyrinate -> 2 ADP + 2 L-glutamate + H+ + Hydrogenobyrinate a,c diamide + Diphosphate  (cytosol)
   Genes: 469607.3.1043_27.peg

25. alpha-ribazole 5-phosphate phosphatase, EC 3.1.3.-
   N1-(5-Phospho-alpha-D-ribosyl)-5,6-dimethylbenzimidazole + H2O -> phosphate + N1-(alpha-D-ribosyl)-5,6-dimethylbenzimidazole  (cytosol)
   Genes: 469607.5.peg.1119

26. threonine-phosphate decarboxylase, EC 4.1.1.81
   H+ + L-Threonine O-3-phosphate -> D-1-Aminopropan-2-ol O-phosphate + CO2  (cytosol)
   Genes: 469607.3.1042.peg

27. uroporphyrinogen methyltransferase, EC 2.1.1.107
   2 S-Adenosyl-L-methionine + Uroporphyrinogen III -> 2 S-Adenosyl-L-homocysteine + dihydrosirohydrochlorin + H+  (cytosol)
   Genes: 469607.5.peg.1241

28. precorrin-2 C20-methyltransferase, EC 2.1.1.130
   S-Adenosyl-L-methionine + dihydrosirohydrochlorin -> S-Adenosyl-L-homocysteine + H+ + Precorrin 3 A  (cytosol)
   Genes: 469607.3.1057.peg

29. sirohydrochlorin dehydrogenase (NAD), EC 1.3.1.76, 2.1.1.107
   dihydrosirohydrochlorin + NAD+ -> H+ + NADH + sirohydrochlorin  (cytosol)
   Genes: 469607.3.1240_2.peg or 469607.3.1473_1.peg

30. sirohydrochlorin cobaltochelatase, irreversible, EC 4.99.1.3
   Co2+ + sirohydrochlorin -> cobalt-precorrin 2 + H+  (cytosol)
   Genes: 469607.3.771_3.peg

31. sirohydrochlorin ferrochelatase, EC 2.1.1.107, 1.3.1.76, 4.99.1.4
   Fe2+ + sirohydrochlorin -> 3 H+ + Siroheme  (cytosol)
   Genes: 469607.5.peg.1474

Genes: 469607.3.1116_35.peg, 469607.3.1040_33.peg, 469607.3.1038.peg, 469607.3.2106.peg, 469607.3.2108.peg, 469607.5.peg.1117, 469607.3.1117_37.peg, 469607.5.peg.147, 469607.5.peg.375, 469607.5.peg.730, 469607.5.peg.376, 469607.3.1067_9.peg, 469607.3.1068_9.peg, 469607.5.peg.1068, 469607.3.1049_13.peg, 469607.3.1050_21.peg, 469607.3.1069_15.peg, 469607.3.1045_24.peg, 469607.3.146_29.peg, 469607.3.374_30.peg, 469607.3.375_30.peg, 469607.3.729_31.peg, 469607.3.82_31.peg, 469607.3.1043_27.peg, 469607.3.1059.peg, 469607.3.1057.peg, 469607.3.1052_17.peg, 469607.5.peg.1119, 469607.3.771_3.peg, 469607.3.1240_2.peg, 469607.3.1473_1.peg, 469607.5.peg.1474, 469607.3.1042.peg, 469607.5.peg.1241